Biosynthesis of siderophore group nonribosomal peptides in Bacillus anthracis str. Ames
Subsystem of Path2Models BMID000000140675, a genome-scale metabolic model of Bacillus anthracis str. Ames. It holds 3 reactions and 4 genes.
The model assigns no subsystems; reactions are grouped by the KEGG pathway of their KEGG reaction, so a group may be only a fragment of its pathway. Arrows are two-way because the pipeline did not curate directions.

reaction | equation | compartment | EC | gene rule | PMID
MNXR3070_i: chorismate hydroxymutase | chorismate(2-) <=> isochorismate(2-) | intracellular | 5.4.4.2, 5.4.99.6 | BA_2369 or BA_5112 | -
MNXR3071_i: Isochorismate pyruvate-hydrolase | H2O + isochorismate(2-) <=> 2,3-dihydroxy-2,3-dihydrobenzoate + pyruvate | intracellular | 3.3.2.1 | BA_2371 | -
MNXR1542_i: 2,3-dihydro-2,3-dihydroxybenzoate:NAD+ oxidoreductase | H(+) + NADH(2-) + 2,3-dihydroxybenzoate <=> 2,3-dihydroxy-2,3-dihydrobenzoate + NAD(+) | intracellular | 1.3.1.28 | BA_2368 | -

Genes: BA_2369, BA_5112, BA_2368, BA_2371